A KEGG organism pathway
Organism: Paenibacillus riograndensis (Prokaryotes > Bacteria > Bacilli > Paenibacillus) (part 1 of 8)
Genes are placed on KEGG's reference pathway by orthology. The organism may not use every step.

Reaction sequence 1:
1) Acetyl-[acyl-carrier protein] + Malonyl-[acyl-carrier protein] <=> Acetoacetyl-[acp]. Acetyl-[acyl-carrier protein] + Malonyl-[acyl-carrier protein] <=> Acetoacetyl-[acp] + CO2 + Acyl-carrier protein (R04355, EC 2.3.1.179). Catalysed by 3-oxoacyl-[acyl-carrier-protein] synthase II: fabF1 (PRIO_3077), fabF3 (PRIO_3163).
2) Acetoacetyl-[acp] <=> (3R)-3-Hydroxybutanoyl-[acyl-carrier protein]. (3R)-3-Hydroxybutanoyl-[acyl-carrier protein] + NADP+ <=> Acetoacetyl-[acp] + NADPH + H+ (R04533, EC 1.1.1.100). Catalysed by 3-oxoacyl-[acyl-carrier protein] reductase: fabG5 (PRIO_6677).
3) (3R)-3-Hydroxybutanoyl-[acyl-carrier protein] <=> But-2-enoyl-[acyl-carrier protein]. (3R)-3-Hydroxybutanoyl-[acyl-carrier protein] <=> But-2-enoyl-[acyl-carrier protein] + H2O (R04428, EC 4.2.1.59). Catalysed by 3-hydroxyacyl-[acyl-carrier-protein] dehydratase: fabZ (PRIO_2259), PRIO_6303.
4) But-2-enoyl-[acyl-carrier protein] <=> Butyryl-[acp]. Butyryl-[acp] + NAD+ <=> But-2-enoyl-[acyl-carrier protein] + NADH + H+ (R04429, EC 1.3.1.9). Catalysed by enoyl-[acyl-carrier protein] reductase / trans-2-enoyl-CoA reductase (NAD+): PRIO_5321.
5) Butyryl-[acp] + Malonyl-[acyl-carrier protein] <=> 3-Oxohexanoyl-[acp]. Butyryl-[acp] + Malonyl-[acyl-carrier protein] <=> 3-Oxohexanoyl-[acp] + CO2 + Acyl-carrier protein (R04952, EC 2.3.1.179). Catalysed by 3-oxoacyl-[acyl-carrier-protein] synthase II: fabF1, fabF3.
6) 3-Oxohexanoyl-[acp] <=> (3R)-3-Hydroxyhexanoyl-[acyl-carrier protein]. (3R)-3-Hydroxyhexanoyl-[acyl-carrier protein] + NADP+ <=> 3-Oxohexanoyl-[acp] + NADPH + H+ (R04953, EC 1.1.1.100). Catalysed by 3-oxoacyl-[acyl-carrier protein] reductase: fabG5.
7) (3R)-3-Hydroxyhexanoyl-[acyl-carrier protein] <=> trans-Hex-2-enoyl-[acp]. (3R)-3-Hydroxyhexanoyl-[acyl-carrier protein] <=> trans-Hex-2-enoyl-[acp] + H2O (R04954, EC 4.2.1.59). Catalysed by 3-hydroxyacyl-[acyl-carrier-protein] dehydratase: fabZ, PRIO_6303.
8) trans-Hex-2-enoyl-[acp] <=> Hexanoyl-[acp]. Hexanoyl-[acp] + NAD+ <=> trans-Hex-2-enoyl-[acp] + NADH + H+ (R04955, EC 1.3.1.9). Catalysed by enoyl-[acyl-carrier protein] reductase / trans-2-enoyl-CoA reductase (NAD+): PRIO_5321.
9) Hexanoyl-[acp] + Malonyl-[acyl-carrier protein] <=> 3-Oxooctanoyl-[acp]. Hexanoyl-[acp] + Malonyl-[acyl-carrier protein] <=> 3-Oxooctanoyl-[acp] + CO2 + Acyl-carrier protein (R04957, EC 2.3.1.179). Catalysed by 3-oxoacyl-[acyl-carrier-protein] synthase II: fabF1, fabF3.
10) 3-Oxooctanoyl-[acp] <=> (3R)-3-Hydroxyoctanoyl-[acyl-carrier protein]. (3R)-3-Hydroxyoctanoyl-[acyl-carrier protein] + NADP+ <=> 3-Oxooctanoyl-[acp] + NADPH + H+ (R04536, EC 1.1.1.100). Catalysed by 3-oxoacyl-[acyl-carrier protein] reductase: fabG5.
11) (3R)-3-Hydroxyoctanoyl-[acyl-carrier protein] <=> trans-Oct-2-enoyl-[acp]. (3R)-3-Hydroxyoctanoyl-[acyl-carrier protein] <=> trans-Oct-2-enoyl-[acp] + H2O (R04537, EC 4.2.1.59). Catalysed by 3-hydroxyacyl-[acyl-carrier-protein] dehydratase: fabZ, PRIO_6303.
12) trans-Oct-2-enoyl-[acp] <=> Octanoyl-[acp]. Octanoyl-[acp] + NAD+ <=> trans-Oct-2-enoyl-[acp] + NADH + H+ (R04958, EC 1.3.1.9). Catalysed by enoyl-[acyl-carrier protein] reductase / trans-2-enoyl-CoA reductase (NAD+): PRIO_5321.
13) Octanoyl-[acp] + Malonyl-[acyl-carrier protein] <=> 3-Oxodecanoyl-[acp]. Octanoyl-[acp] + Malonyl-[acyl-carrier protein] <=> 3-Oxodecanoyl-[acp] + CO2 + Acyl-carrier protein (R04960, EC 2.3.1.179). Catalysed by 3-oxoacyl-[acyl-carrier-protein] synthase II: fabF1, fabF3.
14) 3-Oxodecanoyl-[acp] <=> (3R)-3-Hydroxydecanoyl-[acyl-carrier protein]. (3R)-3-Hydroxydecanoyl-[acyl-carrier protein] + NADP+ <=> 3-Oxodecanoyl-[acp] + NADPH (R04534, EC 1.1.1.100). Catalysed by 3-oxoacyl-[acyl-carrier protein] reductase: fabG5.
15) (3R)-3-Hydroxydecanoyl-[acyl-carrier protein] <=> trans-Dec-2-enoyl-[acp]. (3R)-3-Hydroxydecanoyl-[acyl-carrier protein] <=> trans-Dec-2-enoyl-[acp] + H2O (R04535, EC 4.2.1.59). Catalysed by 3-hydroxyacyl-[acyl-carrier-protein] dehydratase: fabZ, PRIO_6303.
16) trans-Dec-2-enoyl-[acp] <=> Decanoyl-[acp]. Decanoyl-[acp] + NAD+ <=> trans-Dec-2-enoyl-[acp] + NADH + H+ (R04961, EC 1.3.1.9). Catalysed by enoyl-[acyl-carrier protein] reductase / trans-2-enoyl-CoA reductase (NAD+): PRIO_5321.
17) Decanoyl-[acp] + Malonyl-[acyl-carrier protein] <=> 3-Oxododecanoyl-[acp]. Decanoyl-[acp] + Malonyl-[acyl-carrier protein] <=> 3-Oxododecanoyl-[acp] + CO2 + Acyl-carrier protein (R04963, EC 2.3.1.179). Catalysed by 3-oxoacyl-[acyl-carrier-protein] synthase II: fabF1, fabF3.
18) 3-Oxododecanoyl-[acp] <=> (3R)-3-Hydroxydodecanoyl-[acyl-carrier protein]. (3R)-3-Hydroxydodecanoyl-[acyl-carrier protein] + NADP+ <=> 3-Oxododecanoyl-[acp] + NADPH + H+ (R04964, EC 1.1.1.100). Catalysed by 3-oxoacyl-[acyl-carrier protein] reductase: fabG5.
19) (3R)-3-Hydroxydodecanoyl-[acyl-carrier protein] <=> trans-Dodec-2-enoyl-[acp]. (3R)-3-Hydroxydodecanoyl-[acyl-carrier protein] <=> trans-Dodec-2-enoyl-[acp] + H2O (R04965, EC 4.2.1.59). Catalysed by 3-hydroxyacyl-[acyl-carrier-protein] dehydratase: fabZ, PRIO_6303.
20) trans-Dodec-2-enoyl-[acp] <=> Dodecanoyl-[acyl-carrier protein]. Dodecanoyl-[acyl-carrier protein] + NAD+ <=> trans-Dodec-2-enoyl-[acp] + NADH + H+ (R04724, EC 1.3.1.9). Catalysed by enoyl-[acyl-carrier protein] reductase / trans-2-enoyl-CoA reductase (NAD+): PRIO_5321.
21) Dodecanoyl-[acyl-carrier protein] + Malonyl-[acyl-carrier protein] <=> 3-Oxotetradecanoyl-[acp]. Dodecanoyl-[acyl-carrier protein] + Malonyl-[acyl-carrier protein] <=> 3-Oxotetradecanoyl-[acp] + CO2 + Acyl-carrier protein (R04726, EC 2.3.1.179). Catalysed by 3-oxoacyl-[acyl-carrier-protein] synthase II: fabF1, fabF3.
22) 3-Oxotetradecanoyl-[acp] <=> (3R)-3-Hydroxytetradecanoyl-[acyl-carrier protein]. (3R)-3-Hydroxytetradecanoyl-[acyl-carrier protein] + NADP+ <=> 3-Oxotetradecanoyl-[acp] + NADPH + H+ (R04566, EC 1.1.1.100). Catalysed by 3-oxoacyl-[acyl-carrier protein] reductase: fabG5.
23) (3R)-3-Hydroxytetradecanoyl-[acyl-carrier protein] <=> trans-Tetradec-2-enoyl-[acp]. (3R)-3-Hydroxytetradecanoyl-[acyl-carrier protein] <=> trans-Tetradec-2-enoyl-[acp] + H2O (R04568, EC 4.2.1.59). Catalysed by 3-hydroxyacyl-[acyl-carrier-protein] dehydratase: fabZ, PRIO_6303.
24) trans-Tetradec-2-enoyl-[acp] <=> Tetradecanoyl-[acp]. Tetradecanoyl-[acp] + NAD+ <=> trans-Tetradec-2-enoyl-[acp] + NADH + H+ (R04966, EC 1.3.1.9). Catalysed by enoyl-[acyl-carrier protein] reductase / trans-2-enoyl-CoA reductase (NAD+): PRIO_5321.
25) Tetradecanoyl-[acp] + Malonyl-[acyl-carrier protein] <=> 3-Oxohexadecanoyl-[acp]. Tetradecanoyl-[acp] + Malonyl-[acyl-carrier protein] <=> 3-Oxohexadecanoyl-[acp] + CO2 + Acyl-carrier protein (R04968, EC 2.3.1.179). Catalysed by 3-oxoacyl-[acyl-carrier-protein] synthase II: fabF1, fabF3.
26) 3-Oxohexadecanoyl-[acp] <=> (3R)-3-Hydroxypalmitoyl-[acyl-carrier protein]. (3R)-3-Hydroxypalmitoyl-[acyl-carrier protein] + NADP+ <=> 3-Oxohexadecanoyl-[acp] + NADPH + H+ (R04543, EC 1.1.1.100). Catalysed by 3-oxoacyl-[acyl-carrier protein] reductase: fabG5.
27) (3R)-3-Hydroxypalmitoyl-[acyl-carrier protein] <=> trans-Hexadec-2-enoyl-[acp]. (3R)-3-Hydroxypalmitoyl-[acyl-carrier protein] <=> trans-Hexadec-2-enoyl-[acp] + H2O (R04544, EC 4.2.1.59). Catalysed by 3-hydroxyacyl-[acyl-carrier-protein] dehydratase: fabZ, PRIO_6303.
28) trans-Hexadec-2-enoyl-[acp] <=> Hexadecanoyl-[acp]. Hexadecanoyl-[acp] + NAD+ <=> trans-Hexadec-2-enoyl-[acp] + NADH + H+ (R04969, EC 1.3.1.9). Catalysed by enoyl-[acyl-carrier protein] reductase / trans-2-enoyl-CoA reductase (NAD+): PRIO_5321.

Reaction sequence 2:
1) Acetyl-CoA + Oxaloacetate <=> Citrate. Citrate + CoA <=> Acetyl-CoA + H2O + Oxaloacetate (R00351, EC 2.3.3.1, 2.3.3.5). Catalysed by citrate synthase: citA (PRIO_3079); 2-methylcitrate synthase: citZ (PRIO_2346).
2) Citrate <=> Isocitrate. Citrate <=> cis-Aconitate + H2O (R01325, EC 4.2.1.3). Catalysed by aconitate hydratase A / 2-methylisocitrate dehydratase: citB (PRIO_0735). Then: Isocitrate <=> cis-Aconitate + H2O (R01900, EC 4.2.1.3). Catalysed by aconitate hydratase A / 2-methylisocitrate dehydratase: citB. Alternatively: Citrate <=> Isocitrate (R01324, EC 4.2.1.3). Catalysed by aconitate hydratase A / 2-methylisocitrate dehydratase: citB.
3) Isocitrate <=> 2-Oxoglutarate. Isocitrate + NADP+ <=> Oxalosuccinate + NADPH + H+ (R01899, EC 1.1.1.42). Catalysed by isocitrate dehydrogenase: icd (PRIO_2347). Then: Oxalosuccinate <=> 2-Oxoglutarate + CO2 (R00268, EC 1.1.1.42). Catalysed by isocitrate dehydrogenase: icd. Alternatively: Isocitrate + NADP+ <=> 2-Oxoglutarate + CO2 + NADPH + H+ (R00267, EC 1.1.1.42). Catalysed by isocitrate dehydrogenase: icd.
4) 2-Oxoglutarate + Enzyme N6-(lipoyl)lysine => [Dihydrolipoyllysine-residue succinyltransferase] S-succinyldihydrolipoyllysine. 2-Oxoglutarate + Thiamin diphosphate <=> 3-Carboxy-1-hydroxypropyl-ThPP + CO2 (R00621, EC 1.2.4.2). Catalysed by 2-oxoglutarate dehydrogenase E1 component: odhA (PRIO_0498). Then: 3-Carboxy-1-hydroxypropyl-ThPP + Enzyme N6-(lipoyl)lysine <=> [Dihydrolipoyllysine-residue succinyltransferase] S-succinyldihydrolipoyllysine + Thiamin diphosphate (R03316, EC 1.2.4.2). Catalysed by 2-oxoglutarate dehydrogenase E1 component: odhA. Alternatively: 2-Oxoglutarate + Enzyme N6-(lipoyl)lysine <=> [Dihydrolipoyllysine-residue succinyltransferase] S-succinyldihydrolipoyllysine + CO2 (R01700, EC 1.2.4.2). Catalysed by 2-oxoglutarate dehydrogenase E1 component: odhA.
5) [Dihydrolipoyllysine-residue succinyltransferase] S-succinyldihydrolipoyllysine => Succinyl-CoA + Enzyme N6-(dihydrolipoyl)lysine. Succinyl-CoA + Enzyme N6-(dihydrolipoyl)lysine <=> CoA + [Dihydrolipoyllysine-residue succinyltransferase] S-succinyldihydrolipoyllysine (R02570, EC 2.3.1.61). Catalysed by 2-oxoglutarate dehydrogenase E2 component (dihydrolipoamide succinyltransferase): odhB (PRIO_0497).
6) Enzyme N6-(dihydrolipoyl)lysine <=> Enzyme N6-(lipoyl)lysine. Enzyme N6-(dihydrolipoyl)lysine + NAD+ <=> Enzyme N6-(lipoyl)lysine + NADH + H+ (R07618, EC 1.8.1.4). Catalysed by dihydrolipoyl dehydrogenase: pdhD1 (PRIO_3469), pdhD3 (PRIO_3816), bfmBC (PRIO_4648), LPD1 (PRIO_4956).
7) Succinyl-CoA <=> Succinate. ATP + Succinate + CoA <=> ADP + Orthophosphate + Succinyl-CoA (R00405, EC 6.2.1.5). Catalysed by succinyl-CoA synthetase alpha subunit: sucD (PRIO_4086); succinyl-CoA synthetase beta subunit: sucC (PRIO_4087).
8) Succinate <=> Fumarate. Quinone + Succinate <=> Hydroquinone + Fumarate (R02164, EC 1.3.5.1). Catalysed by succinate dehydrogenase flavoprotein subunit: sdhA (PRIO_5623); succinate dehydrogenase iron-sulfur subunit: sdhB (PRIO_5622); succinate dehydrogenase cytochrome b subunit: PRIO_5624.
9) Fumarate <=> (S)-Malate. (S)-Malate <=> Fumarate + H2O (R01082, EC 4.2.1.2). Catalysed by fumarate hydratase, class I: PRIO_2356.
10) (S)-Malate <=> Oxaloacetate. (S)-Malate + NAD+ <=> Oxaloacetate + NADH + H+ (R00342, EC 1.1.1.37). Catalysed by malate dehydrogenase: mdh (PRIO_2348). Alternatively: (S)-Malate + Quinone <=> Oxaloacetate + Hydroquinone (R00361, EC 1.1.5.4). Catalysed by malate dehydrogenase (quinone): mqo (PRIO_6669).

Reaction sequence 3 (genes listed for only part of it):
1) GTP <=> Formamidopyrimidine nucleoside triphosphate. GTP + H2O <=> Formamidopyrimidine nucleoside triphosphate (R00428, EC 3.5.4.16). Catalysed by GTP cyclohydrolase IA: folE (PRIO_0724).
2) Formamidopyrimidine nucleoside triphosphate <=> 2,5-Diaminopyrimidine nucleoside triphosphate. Formamidopyrimidine nucleoside triphosphate + H2O <=> 2,5-Diaminopyrimidine nucleoside triphosphate + Formate (R05046, EC 3.5.4.16). Catalysed by GTP cyclohydrolase IA: folE.
3) 2,5-Diaminopyrimidine nucleoside triphosphate <=> 2,5-Diamino-6-(5'-triphosphoryl-3',4'-trihydroxy-2'-oxopentyl)-amino-4-oxopyrimidine (R05048, EC 3.5.4.16). Catalysed by GTP cyclohydrolase IA: folE.
4) 2,5-Diamino-6-(5'-triphosphoryl-3',4'-trihydroxy-2'-oxopentyl)-amino-4-oxopyrimidine <=> 7,8-Dihydroneopterin 3'-triphosphate. 7,8-Dihydroneopterin 3'-triphosphate + H2O <=> 2,5-Diamino-6-(5'-triphosphoryl-3',4'-trihydroxy-2'-oxopentyl)-amino-4-oxopyrimidine (R04639, EC 3.5.4.16). Catalysed by GTP cyclohydrolase IA: folE.
5) 7,8-Dihydroneopterin 3'-triphosphate <=> Dihydroneopterin phosphate. Reaction R04638. No gene is listed for this step.
6) Dihydroneopterin phosphate <=> 7,8-Dihydroneopterin. Reaction R04621. No gene is listed for this step.
Alternative to steps 5-6: 7,8-Dihydroneopterin 3'-triphosphate <=> 7,8-Dihydroneopterin. 7,8-Dihydroneopterin 3'-triphosphate + 3 H2O <=> 7,8-Dihydroneopterin + 3 Orthophosphate (R04620, EC 3.1.3.1). Catalysed by alkaline phosphatase: PRIO_1298.
7) 7,8-Dihydroneopterin <=> 6-(Hydroxymethyl)-7,8-dihydropterin. 7,8-Dihydroneopterin <=> Glycolaldehyde + 6-(Hydroxymethyl)-7,8-dihydropterin (R03504, EC 4.1.2.25). Catalysed by 7,8-dihydroneopterin aldolase/epimerase/oxygenase: PRIO_0072.
8) 6-(Hydroxymethyl)-7,8-dihydropterin <=> 6-Hydroxymethyl-7,8-dihydropterin diphosphate. ATP + 6-(Hydroxymethyl)-7,8-dihydropterin <=> AMP + 6-Hydroxymethyl-7,8-dihydropterin diphosphate (R03503, EC 2.7.6.3). Catalysed by 2-amino-4-hydroxy-6-hydroxymethyldihydropteridine diphosphokinase: folK (PRIO_0073).
9) From the product of step 7: 6-(Hydroxymethyl)-7,8-dihydropterin <=> Dihydropteroate. 6-(Hydroxymethyl)-7,8-dihydropterin + 4-Aminobenzoate <=> Dihydropteroate + H2O (R03066, EC 2.5.1.15). Catalysed by dihydropteroate synthase: sul (PRIO_0071).
10) From the product of step 8: 6-Hydroxymethyl-7,8-dihydropterin diphosphate <=> Dihydropteroate. 6-Hydroxymethyl-7,8-dihydropterin diphosphate + 4-Aminobenzoate <=> Diphosphate + Dihydropteroate (R03067, EC 2.5.1.15). Catalysed by dihydropteroate synthase: sul.
11) Dihydropteroate <=> Dihydrofolate. ATP + Dihydropteroate + L-Glutamate <=> ADP + Orthophosphate + Dihydrofolate (R02237, EC 6.3.2.12, 6.3.2.17). Catalysed by dihydrofolate synthase / folylpolyglutamate synthase: PRIO_5388.
12) Dihydrofolate <=> Tetrahydrofolate. Tetrahydrofolate + NAD+ <=> Dihydrofolate + NADH + H+ (R00936, EC 1.5.1.3). Catalysed by dihydrofolate reductase: PRIO_3813. Alternatively: Tetrahydrofolate + NADP+ <=> Dihydrofolate + NADPH + H+ (R00939, EC 1.5.1.3). Catalysed by dihydrofolate reductase: PRIO_3813.

Reaction sequence 4:
1) 5-Phospho-alpha-D-ribose 1-diphosphate + L-Glutamine <=> 5-Phosphoribosylamine. 5-Phosphoribosylamine + Diphosphate + L-Glutamate <=> L-Glutamine + 5-Phospho-alpha-D-ribose 1-diphosphate + H2O (R01072, EC 2.4.2.14). Catalysed by amidophosphoribosyltransferase: purF (PRIO_0785).
2) 5-Phosphoribosylamine <=> 5'-Phosphoribosylglycinamide. ATP + 5-Phosphoribosylamine + Glycine <=> ADP + Orthophosphate + 5'-Phosphoribosylglycinamide (R04144, EC 6.3.4.13). Catalysed by phosphoribosylamine---glycine ligase: purD (PRIO_0789).
3) 5'-Phosphoribosylglycinamide <=> 5'-Phosphoribosyl-N-formylglycinamide. 10-Formyltetrahydrofolate + 5'-Phosphoribosylglycinamide <=> Tetrahydrofolate + 5'-Phosphoribosyl-N-formylglycinamide (R04325, EC 2.1.2.2). Catalysed by phosphoribosylglycinamide formyltransferase 1: PRIO_0787. Alternatively: Formate + ATP + 5'-Phosphoribosylglycinamide <=> ADP + Orthophosphate + 5'-Phosphoribosyl-N-formylglycinamide (R06974, EC 6.3.1.21). Catalysed by phosphoribosylglycinamide formyltransferase 2: purT (PRIO_4405).
4) 5'-Phosphoribosyl-N-formylglycinamide <=> 2-(Formamido)-N1-(5'-phosphoribosyl)acetamidine. ATP + 5'-Phosphoribosyl-N-formylglycinamide + L-Glutamine + H2O <=> ADP + Orthophosphate + 2-(Formamido)-N1-(5'-phosphoribosyl)acetamidine + L-Glutamate (R04463, EC 6.3.5.3). Catalysed by phosphoribosylformylglycinamidine synthase subunit PurS: PRIO_0782; phosphoribosylformylglycinamidine synthase subunit PurQ / glutaminase: purQ (PRIO_0783); phosphoribosylformylglycinamidine synthase subunit PurL: purL (PRIO_0784).
5) 2-(Formamido)-N1-(5'-phosphoribosyl)acetamidine <=> Aminoimidazole ribotide. ATP + 2-(Formamido)-N1-(5'-phosphoribosyl)acetamidine <=> ADP + Orthophosphate + Aminoimidazole ribotide (R04208, EC 6.3.3.1). Catalysed by phosphoribosylformylglycinamidine cyclo-ligase: purM (PRIO_0786).
6) Aminoimidazole ribotide <=> 5-Carboxyamino-1-(5-phospho-D-ribosyl)imidazole. ATP + Aminoimidazole ribotide + HCO3- <=> ADP + Orthophosphate + 5-Carboxyamino-1-(5-phospho-D-ribosyl)imidazole (R07404, EC 6.3.4.18). Catalysed by 5-(carboxyamino)imidazole ribonucleotide synthase: PRIO_0779.
7) 5-Carboxyamino-1-(5-phospho-D-ribosyl)imidazole <=> 1-(5-Phospho-D-ribosyl)-5-amino-4-imidazolecarboxylate (R07405, EC 5.4.99.18). Catalysed by 5-(carboxyamino)imidazole ribonucleotide mutase: purE (PRIO_0778).
8) 1-(5-Phospho-D-ribosyl)-5-amino-4-imidazolecarboxylate <=> 1-(5'-Phosphoribosyl)-5-amino-4-(N-succinocarboxamide)-imidazole. ATP + 1-(5-Phospho-D-ribosyl)-5-amino-4-imidazolecarboxylate + L-Aspartate <=> ADP + Orthophosphate + 1-(5'-Phosphoribosyl)-5-amino-4-(N-succinocarboxamide)-imidazole (R04591, EC 6.3.2.6). Catalysed by phosphoribosylaminoimidazole-succinocarboxamide synthase: purC (PRIO_0781).
9) 1-(5'-Phosphoribosyl)-5-amino-4-(N-succinocarboxamide)-imidazole <=> 1-(5'-Phosphoribosyl)-5-amino-4-imidazolecarboxamide. 1-(5'-Phosphoribosyl)-5-amino-4-(N-succinocarboxamide)-imidazole <=> Fumarate + 1-(5'-Phosphoribosyl)-5-amino-4-imidazolecarboxamide (R04559, EC 4.3.2.2). Catalysed by adenylosuccinate lyase: purB (PRIO_0780).
10) 1-(5'-Phosphoribosyl)-5-amino-4-imidazolecarboxamide <=> 1-(5'-Phosphoribosyl)-5-formamido-4-imidazolecarboxamide. 10-Formyltetrahydrofolate + 1-(5'-Phosphoribosyl)-5-amino-4-imidazolecarboxamide <=> Tetrahydrofolate + 1-(5'-Phosphoribosyl)-5-formamido-4-imidazolecarboxamide (R04560, EC 2.1.2.3). Catalysed by phosphoribosylaminoimidazolecarboxamide formyltransferase / IMP cyclohydrolase: purH (PRIO_0788).
11) 1-(5'-Phosphoribosyl)-5-formamido-4-imidazolecarboxamide <=> IMP. IMP + H2O <=> 1-(5'-Phosphoribosyl)-5-formamido-4-imidazolecarboxamide (R01127, EC 3.5.4.10). Catalysed by phosphoribosylaminoimidazolecarboxamide formyltransferase / IMP cyclohydrolase: purH.

Reaction sequence 5:
1) Pyruvate <=> (S)-2-Acetolactate. (S)-2-Acetolactate + CO2 <=> 2 Pyruvate (R00226, EC 2.2.1.6). Catalysed by acetolactate synthase I/II/III large subunit: ilvB (PRIO_1586), PRIO_4515.
2) (S)-2-Acetolactate <=> 3-Hydroxy-3-methyl-2-oxobutanoic acid (R05071, EC 1.1.1.86). Catalysed by ketol-acid reductoisomerase: ilvC (PRIO_1588).
3) 3-Hydroxy-3-methyl-2-oxobutanoic acid => (R)-2,3-Dihydroxy-3-methylbutanoate. (R)-2,3-Dihydroxy-3-methylbutanoate + NADP+ <=> 3-Hydroxy-3-methyl-2-oxobutanoic acid + NADPH + H+ (R04440, EC 1.1.1.86). Catalysed by ketol-acid reductoisomerase: ilvC.
Alternative to steps 2-3: (S)-2-Acetolactate => (R)-2,3-Dihydroxy-3-methylbutanoate. (R)-2,3-Dihydroxy-3-methylbutanoate + NADP+ <=> (S)-2-Acetolactate + NADPH + H+ (R04439, EC 1.1.1.86). Catalysed by ketol-acid reductoisomerase: ilvC.
4) (R)-2,3-Dihydroxy-3-methylbutanoate <=> 3-Methyl-2-oxobutanoic acid. (R)-2,3-Dihydroxy-3-methylbutanoate <=> 3-Methyl-2-oxobutanoic acid + H2O (R04441, EC 4.2.1.9). Catalysed by dihydroxy-acid dehydratase: ilvD (PRIO_2029).
5) 3-Methyl-2-oxobutanoic acid <=> L-Valine. L-Valine + 2-Oxoglutarate <=> 3-Methyl-2-oxobutanoic acid + L-Glutamate (R01214, EC 2.6.1.42). Catalysed by branched-chain amino acid aminotransferase: ilvE (PRIO_5359).
6) New starting compound: 2-Oxobutanoate <=> (S)-2-Aceto-2-hydroxybutanoate. Pyruvate + 2-Oxobutanoate <=> (S)-2-Aceto-2-hydroxybutanoate + CO2 (R08648, EC 2.2.1.6). Catalysed by acetolactate synthase I/II/III large subunit: ilvB, PRIO_4515.
7) (S)-2-Aceto-2-hydroxybutanoate <=> (R)-3-Hydroxy-3-methyl-2-oxopentanoate (R05069, EC 1.1.1.86). Catalysed by ketol-acid reductoisomerase: ilvC.
8) (R)-3-Hydroxy-3-methyl-2-oxopentanoate => (R)-2,3-Dihydroxy-3-methylpentanoate. (R)-2,3-Dihydroxy-3-methylpentanoate + NADP+ <=> (R)-3-Hydroxy-3-methyl-2-oxopentanoate + NADPH + H+ (R05068, EC 1.1.1.86). Catalysed by ketol-acid reductoisomerase: ilvC.
9) (R)-2,3-Dihydroxy-3-methylpentanoate <=> (S)-3-Methyl-2-oxopentanoic acid. (R)-2,3-Dihydroxy-3-methylpentanoate <=> (S)-3-Methyl-2-oxopentanoic acid + H2O (R05070, EC 4.2.1.9). Catalysed by dihydroxy-acid dehydratase: ilvD.
10) (S)-3-Methyl-2-oxopentanoic acid <=> L-Isoleucine. L-Isoleucine + 2-Oxoglutarate <=> (S)-3-Methyl-2-oxopentanoic acid + L-Glutamate (R02199, EC 2.6.1.42). Catalysed by branched-chain amino acid aminotransferase: ilvE.

Reaction sequence 6:
1) 5-Phospho-alpha-D-ribose 1-diphosphate <=> 1-(5-Phospho-D-ribosyl)-ATP. 1-(5-Phospho-D-ribosyl)-ATP + Diphosphate <=> ATP + 5-Phospho-alpha-D-ribose 1-diphosphate (R01071, EC 2.4.2.17). Catalysed by ATP phosphoribosyltransferase: hisG (PRIO_0158); ATP phosphoribosyltransferase regulatory subunit: PRIO_0157.
2) 1-(5-Phospho-D-ribosyl)-ATP <=> Phosphoribosyl-AMP. 1-(5-Phospho-D-ribosyl)-ATP + H2O <=> Phosphoribosyl-AMP + Diphosphate (R04035, EC 3.6.1.31). Catalysed by phosphoribosyl-AMP cyclohydrolase / phosphoribosyl-ATP pyrophosphohydrolase: PRIO_0165.
3) Phosphoribosyl-AMP <=> 5-(5-Phospho-D-ribosylaminoformimino)-1-(5-phosphoribosyl)-imidazole-4-carboxamide. Phosphoribosyl-AMP + H2O <=> 5-(5-Phospho-D-ribosylaminoformimino)-1-(5-phosphoribosyl)-imidazole-4-carboxamide (R04037, EC 3.5.4.19). Catalysed by phosphoribosyl-AMP cyclohydrolase / phosphoribosyl-ATP pyrophosphohydrolase: PRIO_0165.
4) 5-(5-Phospho-D-ribosylaminoformimino)-1-(5-phosphoribosyl)-imidazole-4-carboxamide <=> N-(5'-Phospho-D-1'-ribulosylformimino)-5-amino-1-(5''-phospho-D-ribosyl)-4-imidazolecarboxamide (R04640, EC 5.3.1.16). Catalysed by phosphoribosylformimino-5-aminoimidazole carboxamide ribotide isomerase: hisA (PRIO_0162).
5) N-(5'-Phospho-D-1'-ribulosylformimino)-5-amino-1-(5''-phospho-D-ribosyl)-4-imidazolecarboxamide <=> D-erythro-1-(Imidazol-4-yl)glycerol 3-phosphate. N-(5'-Phospho-D-1'-ribulosylformimino)-5-amino-1-(5''-phospho-D-ribosyl)-4-imidazolecarboxamide + L-Glutamine <=> D-erythro-1-(Imidazol-4-yl)glycerol 3-phosphate + 1-(5'-Phosphoribosyl)-5-amino-4-imidazolecarboxamide + L-Glutamate (R04558, EC 4.3.2.10). Catalysed by imidazole glycerol-phosphate synthase subunit HisF: hisF (PRIO_0164); imidazole glycerol-phosphate synthase subunit HisH: hisH (PRIO_0161).
6) D-erythro-1-(Imidazol-4-yl)glycerol 3-phosphate <=> 3-(Imidazol-4-yl)-2-oxopropyl phosphate. D-erythro-1-(Imidazol-4-yl)glycerol 3-phosphate <=> 3-(Imidazol-4-yl)-2-oxopropyl phosphate + H2O (R03457, EC 4.2.1.19). Catalysed by imidazoleglycerol-phosphate dehydratase: hisB (PRIO_0160).
7) 3-(Imidazol-4-yl)-2-oxopropyl phosphate <=> L-Histidinol phosphate. L-Histidinol phosphate + 2-Oxoglutarate <=> 3-(Imidazol-4-yl)-2-oxopropyl phosphate + L-Glutamate (R03243, EC 2.6.1.9). Catalysed by histidinol-phosphate aminotransferase: hisC (PRIO_4465).
8) L-Histidinol phosphate <=> L-Histidinol. L-Histidinol phosphate + H2O <=> L-Histidinol + Orthophosphate (R03013, EC 3.1.3.15). Catalysed by histidinol-phosphatase (PHP family): PRIO_0166.
9) L-Histidinol <=> L-Histidinal. L-Histidinol + NAD+ <=> L-Histidinal + NADH + H+ (R03012, EC 1.1.1.23). Catalysed by histidinol dehydrogenase: hisD (PRIO_0159).
10) L-Histidinal <=> L-Histidine. L-Histidinal + H2O + NAD+ <=> L-Histidine + NADH + H+ (R01163, EC 1.1.1.23). Catalysed by histidinol dehydrogenase: hisD.

Reaction sequence 7:
1) alpha-D-Glucose <=> alpha-D-Glucose 6-phosphate. ATP + alpha-D-Glucose <=> ADP + alpha-D-Glucose 6-phosphate (R01786, EC 2.7.1.2). Catalysed by glucokinase: glcK (PRIO_0173), PRIO_1345, PRIO_1761, PRIO_3197, PRIO_5511.
2) alpha-D-Glucose 6-phosphate <=> D-Fructose 6-phosphate (R13199, EC 5.3.1.9). Catalysed by glucose-6-phosphate isomerase: pgi (PRIO_1492).
3) D-Fructose 6-phosphate <=> D-Fructose 1,6-bisphosphate. ATP + D-Fructose 6-phosphate <=> ADP + D-Fructose 1,6-bisphosphate (R00756, EC 2.7.1.11). Catalysed by 6-phosphofructokinase 1: pfkA (PRIO_2548); 6-phosphofructokinase 2: pfkB (PRIO_2107).
4) D-Fructose 1,6-bisphosphate <=> Glycerone phosphate + D-Glyceraldehyde 3-phosphate (R01068, EC 4.1.2.13). Catalysed by fructose-bisphosphate aldolase, class I: fda (PRIO_2384); fructose-bisphosphate aldolase, class II: fba (PRIO_0120).
5) Glycerone phosphate <=> D-Glyceraldehyde 3-phosphate. D-Glyceraldehyde 3-phosphate <=> Glycerone phosphate (R01015, EC 5.3.1.1). Catalysed by triosephosphate isomerase (TIM): tpiA (PRIO_0186).
6) D-Glyceraldehyde 3-phosphate <=> 3-Phospho-D-glyceroyl phosphate. D-Glyceraldehyde 3-phosphate + Orthophosphate + NAD+ <=> 3-Phospho-D-glyceroyl phosphate + NADH + H+ (R01061, EC 1.2.1.12). Catalysed by glyceraldehyde 3-phosphate dehydrogenase (phosphorylating): gap1 (PRIO_0184), gap3 (PRIO_3484), gap5 (PRIO_5246).
7) 3-Phospho-D-glyceroyl phosphate <=> 3-Phospho-D-glycerate. ATP + 3-Phospho-D-glycerate <=> ADP + 3-Phospho-D-glyceroyl phosphate (R01512, EC 2.7.2.3). Catalysed by phosphoglycerate kinase: pgk (PRIO_0185).
8) 3-Phospho-D-glycerate <=> 2-Phospho-D-glycerate. 2-Phospho-D-glycerate <=> 3-Phospho-D-glycerate (R01518, EC 5.4.2.11, 5.4.2.12). Catalysed by 2,3-bisphosphoglycerate-dependent phosphoglycerate mutase: PRIO_1364, gpmA (PRIO_5604); 2,3-bisphosphoglycerate-independent phosphoglycerate mutase: gpmI (PRIO_0187); 2,3-bisphosphoglycerate-dependent phosphoglycerate mutase: PRIO_1317.
9) 2-Phospho-D-glycerate <=> Phosphoenolpyruvate. 2-Phospho-D-glycerate <=> Phosphoenolpyruvate + H2O (R00658, EC 4.2.1.11). Catalysed by enolase 1/2/3: eno (PRIO_0188).
10) Phosphoenolpyruvate <=> Pyruvate. ATP + Pyruvate <=> ADP + Phosphoenolpyruvate (R00200, EC 2.7.1.40). Catalysed by pyruvate kinase: pyk (PRIO_2339), PRIO_2385.

Reaction sequence 8 (genes listed for only part of it):
1) L-Aspartate <=> 4-Phospho-L-aspartate. ATP + L-Aspartate <=> ADP + 4-Phospho-L-aspartate (R00480, EC 2.7.2.4). Catalysed by aspartate kinase: dapG (PRIO_4017), lysC (PRIO_4691).
2) 4-Phospho-L-aspartate <=> L-Aspartate 4-semialdehyde. L-Aspartate 4-semialdehyde + Orthophosphate + NADP+ <=> 4-Phospho-L-aspartate + NADPH + H+ (R02291, EC 1.2.1.11). Catalysed by aspartate-semialdehyde dehydrogenase: asd (PRIO_3047).
3) L-Aspartate 4-semialdehyde <=> L-Homoserine. L-Homoserine + NAD+ <=> L-Aspartate 4-semialdehyde + NADH + H+ (R01773, EC 1.1.1.3). Catalysed by homoserine dehydrogenase: hom (PRIO_5362). Alternatively: L-Homoserine + NADP+ <=> L-Aspartate 4-semialdehyde + NADPH + H+ (R01775, EC 1.1.1.3). Catalysed by homoserine dehydrogenase: hom.
4) L-Homoserine <=> O-Succinyl-L-homoserine. Succinyl-CoA + L-Homoserine <=> CoA + O-Succinyl-L-homoserine (R01777, EC 2.3.1.46). Catalysed by homoserine O-succinyltransferase/O-acetyltransferase: metA (PRIO_2109).
5) O-Succinyl-L-homoserine <=> L-Cystathionine. O-Succinyl-L-homoserine + L-Cysteine <=> L-Cystathionine + Succinate (R03260, EC 2.5.1.48). Catalysed by cystathionine gamma-synthase: mccB (PRIO_2110).
6) From the product of step 3: L-Homoserine <=> O-Phospho-L-homoserine. ATP + L-Homoserine <=> ADP + O-Phospho-L-homoserine (R01771, EC 2.7.1.39). Catalysed by homoserine kinase: thrB (PRIO_5361); homoserine kinase type II: PRIO_1285.
7) O-Phospho-L-homoserine <=> L-Cystathionine. Reaction R13363. No gene is listed for this step.
8) L-Cystathionine <=> L-Homocysteine. L-Cystathionine + H2O <=> L-Homocysteine + Ammonia + Pyruvate (R01286, EC 4.4.1.13). Catalysed by cysteine-S-conjugate beta-lyase: patB (PRIO_2454).

Name of this pathway: Metabolic pathways - Paenibacillus riograndensis
KEGG pathway pri01100
Class: Pathway map
